NT5008 (franciscozorrilla/melanie_screen_GEMs): Citric Acid Cycle
Organism: an organism or community that the file does not name
10 reactions and 11 genes.
The model file names no subsystems; reactions are grouped by the subsystem or pathway that their identifiers have in BiGG, VMH, KEGG or MetaCyc, so a group may be only a fragment of its pathway.

1. Fumarate reductase
   Fumarate + Menaquinol 8 => Menaquinone 8 + Succinate  (cytosol)
   Genes: NZ_AAXG02000012_1_60 or NZ_AAXG02000047_1_175

2. Fumarate reductase, EC 1.3.99.1
   2-Demethylmenaquinol 8 + Fumarate => 2-Demethylmenaquinone 8 + Succinate  (cytosol)
   Genes: NZ_AAXG02000047_1_175

3. Fumarase, EC 4.2.1.2
   Fumarate + H2O <=> L-Malate  (cytosol)
   Genes: NZ_AAXG02000005_1_19 and NZ_AAXG02000014_1_13

4. Malate dehydrogenase, EC 1.1.1.37
   L-Malate + NAD+ <=> H+ + NADH + Oxaloacetate  (cytosol)
   Genes: NZ_AAXG02000001_1_1

5. Citrate synthase, EC 2.3.3.3
   Acetyl-CoA + H2O + Oxaloacetate => Citrate + CoA + H+  (cytosol)
   Genes: NZ_AAXG02000028_1_187 or NZ_AAXG02000047_1_172

6. Aconitase, EC 4.2.1.3
   Citrate <=> Isocitrate  (cytosol)
   Genes: NZ_AAXG02000013_1_113 or NZ_AAXG02000032_1_300

7. Aconitase (half-reaction B, Isocitrate hydro-lyase), EC 4.2.1.3
   Cis-Aconitate + H2O <=> Isocitrate  (cytosol)
   Genes: NZ_AAXG02000032_1_300

8. Isocitrate dehydrogenase (NADP), EC 1.1.1.42
   Isocitrate + NADP+ <=> 2-Oxoglutarate + CO2 + NADPH  (cytosol)
   Genes: NZ_AAXG02000001_1_33

9. Aconitase (half-reaction A, Citrate hydro-lyase), EC 4.2.1.3
   Citrate <=> Cis-Aconitate + H2O  (cytosol)
   Genes: NZ_AAXG02000032_1_300

10. Succinate dehydrogenase, EC 1.3.5.1
   FADH2 + Fumarate => FAD + Succinate  (cytosol)
   Genes: NZ_AAXG02000012_1_197 or NZ_AAXG02000047_1_175